Cardiolipin Biosynthesis CL(13:0/18:2(9Z,11Z)/22:0/24:0) (SMP0622721)

Organism: Rattus norvegicus
Category: Metabolite Pathway / Metabolic
Propagated by homology from SMP0195648

Description
Cardiolipin (CL) is an important component of the inner mitochondrial membrane where it constitutes about 20% of the total lipid composition. It is essential for the optimal function of numerous enzymes that are involved in mitochondrial energy metabolism (Wikipedia). Cardiolipin biosynthesis occurs mainly in the mitochondria, but there also exists an alternative synthesis route for CDP-diacylglycerol that takes place in the endoplasmic reticulum. This second route may supplement this pathway. All membrane-localized enzymes are coloured dark green in the image. First, dihydroxyacetone phosphate (or glycerone phosphate) from glycolysis is used by the cytosolic enzyme glycerol-3-phosphate dehydrogenase [NAD(+)] to synthesize sn-glycerol 3-phosphate. Second, the mitochondrial outer membrane enzyme glycerol-3-phosphate acyltransferase esterifies an acyl-group to the sn-1 position of sn-glycerol 3-phosphate to form 1-acyl-sn-glycerol 3-phosphate (lysophosphatidic acid or LPA). Third, the enzyme 1-acyl-sn-glycerol-3-phosphate acyltransferase converts LPA into phosphatidic acid (PA or 1,2-diacyl-sn-glycerol 3-phosphate) by esterifying an acyl-group to the sn-2 position of the glycerol backbone. PA is then transferred to the inner mitochondrial membrane to continue cardiolipin synthesis. Fourth, magnesium-dependent phosphatidate cytidylyltransferase catalyzes the conversion of PA into CDP-diacylglycerol. Fifth, CDP-diacylglycerol--glycerol-3-phosphate 3-phosphatidyltransferase synthesizes phosphatidylglycerophosphate (PGP). Sixth, phosphatidylglycerophosphatase and protein-tyrosine phosphatase dephosphorylates PGP to form phosphatidylglycerol (PG). Last, cardiolipin synthase catalyzes the synthesis of cardiolipin by transferring a phosphatidyl group from a second CDP-diacylglycerol to PG. It requires a divalent metal cation cofactor.

References
PMID 15057822, PMID 22673903, PMID 15489334, PMID 15632090